ZS_bin_24_pep (JianfengLiu1/Biohydrogen_GEMs_iMeta): Methionine Metabolism
Organism: an organism or community that the file does not name
11 reactions and 5 genes.
The model file names no subsystems; reactions are grouped by the subsystem or pathway that their identifiers have in BiGG, VMH, KEGG or MetaCyc, so a group may be only a fragment of its pathway.

1. Adenosylhomocysteinase (AHCi), EC 3.3.1.1
   S-Adenosyl-L-homocysteine + H2O <=> Adenosine + L-Homocysteine  (cytosol)
   Genes: ZS_bin_24_GM000628

2. Cystathionine beta synthase (CYSTS), EC 4.2.1.22
   L-Homocysteine + L-Serine => L-Cystathionine + H2O  (cytosol)

3. Cystathionine g lyase (CYSTGL), EC 4.4.1.1
   L-Cystathionine + H2O => 2-Oxobutanoate + L-Cysteine + Ammonium  (cytosol)

4. O-succinylhomoserine lyase (L-cysteine) (SHSL1), EC 2.5.1.48
   L-Cysteine + O-Succinyl-L-homoserine => L-Cystathionine + H+ + Succinate  (cytosol)
   Genes: ZS_bin_24_GM000658

5. MS_1
   L-Homocysteine + 5 Methyltetrahydropteroyltri L glutamate C25H36N8O12 <=> Tetrahydropteroyltri L glutamate C24H34N8O12 + L-Methionine  (cytosol)
   Genes: ZS_bin_24_GM001021

6. Methionine adenosyltransferase (METAT), EC 2.5.1.6
   ATP + H2O + L-Methionine => S-Adenosyl-L-methionine + Phosphate + Diphosphate  (cytosol)
   Genes: ZS_bin_24_GM000516

7. Methionine synthase (METS_1), EC 2.1.1.13
   5-Methyltetrahydrofolate + L-Homocysteine => L-Methionine + 5,6,7,8-Tetrahydrofolate  (cytosol)

8. Homoserine O trans acetylase (HSERTA), EC 2.3.1.31
   Acetyl-CoA + L-Homoserine => O Acetyl L homoserine + Coenzyme A  (cytosol)
   Genes: ZS_bin_24_GM000657

9. O acetylhomoserine  thiol  lyase (AHSERL), EC 2.5.1.49
   O Acetyl L homoserine + Methanethiol => Acetate + H+ + L-Methionine  (cytosol)
   Genes: ZS_bin_24_GM000658

10. O acetylhomoserine  thiol  lyase (AHSERL2), EC 2.5.1.49
   O Acetyl L homoserine + Hydrogen sulfide => Acetate + H+ + L-Homocysteine  (cytosol)
   Genes: ZS_bin_24_GM000658

11. Homoserine O-succinyltransferase (HSST), EC 2.3.1.46
   L-Homoserine + Succinyl-CoA => Coenzyme A + O-Succinyl-L-homoserine  (cytosol)
   Genes: ZS_bin_24_GM000657